Model Exported from COBRA Toolbox (hongzhonglu/yeast_GEM_multi_omics_analysis): Transport [er, g]
Organism: Saccharomyces cerevisiae S288C
40 reactions.

1. ceramide-2' (sphinganine:n-C24:0OH) transport
   ceramide-2' (C24) (s_0487) ⇌ ceramide-2' (C24) (s_0488)  (cytoplasm)

2. ceramide-2' (sphinganine:n-C26:0OH) transport
   ceramide-2' (C26) (s_0490) ⇌ ceramide-2' (C26) (s_0491)  (cytoplasm)

3. ceramide-3 (Phytosphingosine:n-C24:0OH) transport
   ceramide-3 (C24) (s_0493) ⇌ ceramide-3 (C24) (s_0494)  (cytoplasm)

4. ceramide-3 (Phytosphingosine:n-C26:0OH) transport
   ceramide-3 (C26) (s_0496) ⇌ ceramide-3 (C26) (s_0497)  (cytoplasm)

5. ceramide transport
   ceramide-1 (C24) (s_0476) ⇌ ceramide-1 (C24) (s_0475)  (cytoplasm)

6. ceramide transport
   ceramide-2 (C24) (s_0482) ⇌ ceramide-2 (C24) (s_0481)  (cytoplasm)

7. ceramide transport
   ceramide-4 (C24) (s_0500) ⇌ ceramide-4 (C24) (s_0499)  (cytoplasm)

8. ceramide transport
   ceramide-1 (C26) (s_0479) ⇌ ceramide-1 (C26) (s_0478)  (cytoplasm)

9. ceramide transport
   ceramide-2 (C26) (s_0485) ⇌ ceramide-2 (C26) (s_0484)  (cytoplasm)

10. ceramide transport
   ceramide-4 (C26) (s_0503) ⇌ ceramide-4 (C26) (s_0502)  (cytoplasm)

11. IPC transport
   inositol-P-ceramide A (C24) (s_0895) ⇌ inositol-P-ceramide A (C24) (s_0894)  (cytoplasm)

12. IPC transport
   inositol-P-ceramide B (C24) (s_0901) ⇌ inositol-P-ceramide B (C24) (s_0900)  (cytoplasm)

13. IPC transport
   inositol-P-ceramide B' (C24) (s_0907) ⇌ inositol-P-ceramide B' (C24) (s_0906)  (cytoplasm)

14. IPC transport
   inositol-P-ceramide C (C24) (s_0913) ⇌ inositol-P-ceramide C (C24) (s_0912)  (cytoplasm)

15. IPC transport
   inositol-P-ceramide D (C24) (s_0919) ⇌ inositol-P-ceramide D (C24) (s_0918)  (cytoplasm)

16. IPC transport
   inositol-P-ceramide A (C26) (s_0898) ⇌ inositol-P-ceramide A (C26) (s_0897)  (cytoplasm)

17. IPC transport
   inositol-P-ceramide B (C26) (s_0904) ⇌ inositol-P-ceramide B (C26) (s_0903)  (cytoplasm)

18. IPC transport
   inositol-P-ceramide B' (C26) (s_0910) ⇌ inositol-P-ceramide B' (C26) (s_0909)  (cytoplasm)

19. IPC transport
   inositol-P-ceramide C (C26) (s_0916) ⇌ inositol-P-ceramide C (C26) (s_0915)  (cytoplasm)

20. IPC transport
   inositol-P-ceramide D (C26) (s_0922) ⇌ inositol-P-ceramide D (C26) (s_0921)  (cytoplasm)

21. M(IP)2C transport
   inositol phosphomannosylinositol phosphoceramide A (C24) (s_0862) ⇌ inositol phosphomannosylinositol phosphoceramide A (C24) (s_0861)  (cytoplasm)

22. M(IP)2C transport
   inositol phosphomannosylinositol phosphoceramide B (C24) (s_0868) ⇌ inositol phosphomannosylinositol phosphoceramide B (C24) (s_0867)  (cytoplasm)

23. M(IP)2C transport
   inositol phosphomannosylinositol phosphoceramide B' (C24) (s_0874) ⇌ inositol phosphomannosylinositol phosphoceramide B' (C24) (s_0873)  (cytoplasm)

24. M(IP)2C transport
   inositol phosphomannosylinositol phosphoceramide C (C24) (s_0880) ⇌ inositol phosphomannosylinositol phosphoceramide C (C24) (s_0879)  (cytoplasm)

25. M(IP)2C transport
   inositol phosphomannosylinositol phosphoceramide D (C24) (s_0886) ⇌ inositol phosphomannosylinositol phosphoceramide D (C24) (s_0885)  (cytoplasm)

26. M(IP)2C transport
   inositol phosphomannosylinositol phosphoceramide A (C26) (s_0865) ⇌ inositol phosphomannosylinositol phosphoceramide A (C26) (s_0864)  (cytoplasm)

27. M(IP)2C transport
   inositol phosphomannosylinositol phosphoceramide B (C26) (s_0871) ⇌ inositol phosphomannosylinositol phosphoceramide B (C26) (s_0870)  (cytoplasm)

28. M(IP)2C transport
   inositol phosphomannosylinositol phosphoceramide B' (C26) (s_0877) ⇌ inositol phosphomannosylinositol phosphoceramide B' (C26) (s_0876)  (cytoplasm)

29. M(IP)2C transport
   inositol phosphomannosylinositol phosphoceramide C (C26) (s_0883) ⇌ inositol phosphomannosylinositol phosphoceramide C (C26) (s_0882)  (cytoplasm)

30. M(IP)2C transport
   inositol phosphomannosylinositol phosphoceramide D (C26) (s_0889) ⇌ inositol phosphomannosylinositol phosphoceramide D (C26) (s_0888)  (cytoplasm)

31. MIPC transport
   mannosylinositol phosphorylceramide A (C24) (s_1117) ⇌ mannosylinositol phosphorylceramide A (C24) (s_1116)  (cytoplasm)

32. MIPC transport
   mannosylinositol phosphorylceramide B (C24) (s_1123) ⇌ mannosylinositol phosphorylceramide B (C24) (s_1122)  (cytoplasm)

33. MIPC transport
   mannosylinositol phosphorylceramide B' (C24) (s_1129) ⇌ mannosylinositol phosphorylceramide B' (C24) (s_1128)  (cytoplasm)

34. MIPC transport
   mannosylinositol phosphorylceramide C (C24) (s_1135) ⇌ mannosylinositol phosphorylceramide C (C24) (s_1134)  (cytoplasm)

35. MIPC transport
   mannosylinositol phosphorylceramide D (C24) (s_1141) ⇌ mannosylinositol phosphorylceramide D (C24) (s_1140)  (cytoplasm)

36. MIPC transport
   mannosylinositol phosphorylceramide A (C26) (s_1120) ⇌ mannosylinositol phosphorylceramide A (C26) (s_1119)  (cytoplasm)

37. MIPC transport
   mannosylinositol phosphorylceramide B (C26) (s_1126) ⇌ mannosylinositol phosphorylceramide B (C26) (s_1125)  (cytoplasm)

38. MIPC transport
   mannosylinositol phosphorylceramide B' (C26) (s_1132) ⇌ mannosylinositol phosphorylceramide B' (C26) (s_1131)  (cytoplasm)

39. MIPC transport
   mannosylinositol phosphorylceramide C (C26) (s_1138) ⇌ mannosylinositol phosphorylceramide C (C26) (s_1137)  (cytoplasm)

40. MIPC transport
   mannosylinositol phosphorylceramide D (C26) (s_1144) ⇌ mannosylinositol phosphorylceramide D (C26) (s_1143)  (cytoplasm)